One subsystem of AGORA 1.03 Geobacillus stearothermophilus ATCC 7953, a genome-scale metabolic model of Geobacillus stearothermophilus ATCC 7953: 11 reactions and 13 genes.

1. adenylsuccinate lyase, EC 4.3.2.2
   N6-(1,2-Dicarboxyethyl)-AMP <=> AMP + Fumarate  (cytosol)
   Genes: g.241233.CDS.2367 or g.241233.CDS.2367

2. adenylosuccinate lyase, EC 4.3.2.2
   (S)-2-[5-Amino-1-(5-phospho-D-ribosyl)imidazole-4-carboxamido]succinate <=> 5-Amino-1-(5-Phospho-D-ribosyl)imidazole-4-carboxamide + Fumarate  (cytosol)
   Genes: g.241233.CDS.2367 or g.241233.CDS.2367

3. Phosphoribosylaminoimidazolecarboxamide Formyltransferase, EC 2.1.2.3
   10-Formyltetrahydrofolate + 5-Amino-1-(5-Phospho-D-ribosyl)imidazole-4-carboxamide <=> 5-Formamido-1-(5-phospho-D-ribosyl)imidazole-4-carboxamide + 5,6,7,8-Tetrahydrofolate  (cytosol)
   Genes: g.241233.CDS.2355 and g.241233.CDS.2355

4. IMP Cyclohydrolase, EC 2.1.2.3, 3.5.4.10
   H2O + IMP <=> 5-Formamido-1-(5-phospho-D-ribosyl)imidazole-4-carboxamide  (cytosol)
   Genes: g.241233.CDS.2355 and g.241233.CDS.2355

5. Glutamine Phosphoribosyldiphosphate Amidotransferase, EC 2.4.2.14
   L-glutamine + H2O + 5-Phospho-alpha-D-ribose 1-diphosphate => L-glutamate(1-) + Diphosphate + 5-Phospho-beta-D-ribosylamine  (cytosol)
   Genes: g.241233.CDS.2813 or g.241233.CDS.443

6. phosphoribosylglycinamide synthetase
   ATP + Glycine + 5-Phospho-beta-D-ribosylamine => ADP + N1-(5-Phospho-D-ribosyl)glycinamide + H+ + phosphate  (cytosol)
   Genes: g.241233.CDS.2291

7. phosphoribosylglycinamide formyltransferase, irreversible
   10-Formyltetrahydrofolate + N1-(5-Phospho-D-ribosyl)glycinamide => N2-Formyl-N1-(5-phospho-D-ribosyl)glycinamide + H+ + 5,6,7,8-Tetrahydrofolate  (cytosol)
   Genes: g.241233.CDS.2249 or g.241233.CDS.2249

8. Phosphoribosylformylglycinamidine Synthase, EC 6.3.5.3
   ATP + N2-Formyl-N1-(5-phospho-D-ribosyl)glycinamide + L-glutamine + H2O => ADP + 2-(Formamido)-N1-(5-phospho-D-ribosyl)acetamidine + L-glutamate(1-) + H+ + phosphate  (cytosol)
   Genes: g.241233.CDS.2669 and g.241233.CDS.2568 and g.241233.CDS.2050

9. phosphoribosylaminoimidazole synthase, EC 6.3.3.1
   ATP + 2-(Formamido)-N1-(5-phospho-D-ribosyl)acetamidine => ADP + 5-amino-1-(5-phospho-D-ribosyl)imidazole + 2 H+ + phosphate  (cytosol)
   Genes: g.241233.CDS.2641 or g.241233.CDS.2641

10. Phosphoribosylaminoimidazole carboxylase
   5-amino-1-(5-phospho-D-ribosyl)imidazole + ATP + Bicarbonate => 5-amino-1-(5-phospho-D-ribosyl)imidazole-4-carboxylate + ADP + H+ + phosphate  (cytosol)
   Genes: g.241233.CDS.2183 and g.241233.CDS.2130

11. phosphoribosylaminoimidazolesuccinocarboxamide synthase, EC 6.3.2.6
   5-amino-1-(5-phospho-D-ribosyl)imidazole-4-carboxylate + L-aspartate(1-) + ATP => (S)-2-[5-Amino-1-(5-phospho-D-ribosyl)imidazole-4-carboxamido]succinate + ADP + H+ + phosphate  (cytosol)
   Genes: g.241233.CDS.2521 or g.241233.CDS.2641

Genes: g.241233.CDS.2367, g.241233.CDS.2355, g.241233.CDS.2183, g.241233.CDS.2130, g.241233.CDS.2249, g.241233.CDS.2813, g.241233.CDS.443, g.241233.CDS.2291, g.241233.CDS.2641, g.241233.CDS.2521, g.241233.CDS.2669, g.241233.CDS.2568, g.241233.CDS.2050

Subsystem: Purine synthesis